One subsystem of AGORA2 Streptococcus pneumoniae GA47760, a genome-scale metabolic model of Streptococcus pneumoniae GA47760, version 2.01: 9 reactions and 8 genes.

reaction | equation | compartment | EC | gene rule | PMID
acyl-carrier protein synthase | apoprotein + Coenzyme A → acyl carrier protein + proton + adenosine 3,5-bismonophosphate(4-) | cytosol | 2.7.8.7 | CN41_RS10445 | -
2 dehydropantoate 2 reductase | 2-Dehydropantoate + proton + Nicotinamide adenine dinucleotide phosphate - reduced ⇌ Nicotinamide adenine dinucleotide phosphate + (R)-Pantoate | cytosol | 1.1.1.169 | CN41_RS04880 | -
Pantothenate Kinase | ATP + (R)-Pantothenate → D-4-Phosphopantothenate + ADP + proton | cytosol | 2.7.1.33 | 760846.3.722_7.peg | -
Phosphopantothenate-Cysteine Ligase | D-4-Phosphopantothenate + ATP + L-cysteine → N-((R)-4-Phosphopantothenoyl)-L-cysteine + AMP + proton + Diphosphate | cytosol | 6.3.2.-, 6.3.2.5 | CN41_RS08340 | -
Phosphopantothenoylcysteine Decarboxylase | N-((R)-4-Phosphopantothenoyl)-L-cysteine + proton → Carbon dioxide + Pantetheine 4-phosphate | cytosol | 4.1.1.36 | 760846.3.1087.peg | -
Phosphopantetheine Adenylyltransferase (Ec 2.7.7.3) | ATP + proton + Pantetheine 4-phosphate → Dephospho-CoA + Diphosphate | cytosol | - | 760846.3.1770_15.peg | -
Dephospho Coenzyme A Kinase | ATP + Dephospho-CoA → ADP + Coenzyme A + proton | cytosol | 2.7.1.24 | 760846.3.859_12.peg | -
ATP:Pantothenate 4-Phosphotransferase | ATP + pantetheine ⇌ ADP + proton + Pantetheine 4-phosphate | cytosol | 2.7.1.33 | 760846.3.722_7.peg | -
(R)-4-Phosphopantothenate:L-Cysteine Ligase Ec:6.3.2.5 | D-4-Phosphopantothenate + CTP + L-cysteine → N-((R)-4-Phosphopantothenoyl)-L-cysteine + CMP + proton + Diphosphate | cytosol | 6.3.2.5 | 760846.3.1086.peg | -

Subsystem: CoA synthesis